Lactobacillus rhamnosus strain Lrh6 (Tjmoutinho/Lactobacillus): Atrazine degradation
Organism: Lacticaseibacillus rhamnosus
4 reactions and 2 genes.
The model file names no subsystems; reactions are grouped by the subsystem or pathway that their identifiers have in BiGG, VMH, KEGG or MetaCyc, so a group may be only a fragment of its pathway.

1. rxn04779 (rxn04779_c), EC 3.5.4.-
   H2O + H+ + Cyromazine <-> NH3 + N-Cyclopropylammeline  (cytosol)
   Genes: 47715_._153_._peg_._1170

2. rxn04780 (rxn04780_c), EC 3.5.4.-
   H2O + H+ + N-Cyclopropylammeline <-> NH3 + N-Cyclopropylammelide  (cytosol)
   Genes: 47715_._153_._peg_._1170

3. rxn04781 (rxn04781_c), EC 3.5.4.-
   H2O + H+ + N-Cyclopropylammelide <-> Cyanuric acid + Cyclopropylamine  (cytosol)
   Genes: 47715_._153_._peg_._1170

4. biuret amidohydrolase (rxn03849_c), EC 3.5.1.84
   H2O + Biuret <-> NH3 + Allophanate  (cytosol)
   Genes: 47715_._153_._peg_._2505

Genes: 47715_._153_._peg_._1170, 47715_._153_._peg_._2505